# Aminobenzoate degradation - Cycloclasticus sp. PY97N
KEGG pathway cyy00627
Organism: Cycloclasticus sp. PY97N (Prokaryotes > Bacteria > other Gammaproteobacteria > Cycloclasticus)
Projected from a reference pathway through KEGG orthologs, so not all of it need apply to this organism.
Only part of this genome's gene assignments is listed here.
Class: Metabolism > Xenobiotics biodegradation and metabolism

Reactions
  Nitrobenzene => Catechol. Nitrobenzene + Oxygen + NADH + H+ <=> Catechol + Nitrite + NAD+ (R07706, EC 1.14.12.23). Catalysed by naphthalene 1,2-dioxygenase subunit alpha: CPC19_01670.
